Cysteine Metabolism in an organism or community that the file does not name
Subsystem of SRR9219989.asm1 (Gibbons-Lab/2021_microbiome_course_data), a genome-scale metabolic model of an organism or community that the file does not name. It holds 20 reactions and 39 genes.
The model file names no subsystems; reactions are grouped by the subsystem or pathway that their identifiers have in BiGG, VMH, KEGG or MetaCyc, so a group may be only a fragment of its pathway.

reaction | equation | compartment | EC | gene rule | PMID
3-sulfino-alanine transaminase (irreversible) | 3-Sulfino-L-alanine + 2-Oxoglutarate + H+ <-> 3-Sulfinopyruvate + L-Glutamate | cytosol | 2.6.1.1 | k141_152_30 or k141_57_31 or k141_98_70 | -
Alanyl aminopeptidase (cys-gly) | Cys Gly + H2O -> L-Cysteine + Glycine | cytosol | 3.4.11.1, 3.4.11.2, 3.4.11.23, 3.4.13.-, 3.4.13.18 | k141_149_31 or k141_237_20 or k141_237_27 or k141_26_21 or k141_61_128 or k141_98_66 or (k141_245_32 and k141_61_128) | -
Cysteine Desulfhydrase | L-Cysteine + H2O -> Hydrogen sulfide + Ammonium + Pyruvate | cytosol | 4.4.1.1, 4.4.1.28, 4.4.1.8 | k141_192_297 or k141_192_3 or k141_24_39 or k141_27_59 or k141_30_59 or k141_66_73 or k141_91_7 | -
Cysteine synthase | O-Acetyl-L-serine + Hydrogen sulfide -> Acetate + L-Cysteine + H+ | cytosol | 2.5.1.47, 2.5.1.65 | k141_143_84 or k141_143_90 | -
Cysteine desulfurase | L-Cysteine <-> L-Alanine + Sulfur | cytosol | - | k141_237_27 | -
Cysteine transaminase | 2-Oxoglutarate + L-Cysteine -> L-Glutamate + Mercaptopyruvate | cytosol | 2.6.1.1, 2.6.1.3 | k141_152_30 or k141_27_43 or k141_57_31 or k141_84_158 or k141_98_70 | -
3-mercaptopyruvate sulfurtransferase | Hydrogen cyanide + Mercaptopyruvate -> H+ + Pyruvate + Thiocyanate | cytosol | 2.8.1.2 | k141_192_143 or k141_237_18 | -
Cysteine synthase | O-Acetyl-L-serine + Hydrogen sulfide -> Acetate + L-Cysteine + H+ | cytosol | 2.5.1.47, 2.5.1.65 | k141_143_90 | -
ASPA2 | 3-Sulfino-L-alanine + 2-Oxoglutarate + H+ -> 3-Sulfinopyruvate + L-Glutamate | cytosol | - | k141_84_158 | -
D-cysteine desulfhydrase | D-Cysteine + H2O -> Hydrogen sulfide + Ammonium + Pyruvate | cytosol | 4.4.1.15 | k141_192_297 | -
Sulfate adenyltransferase | ATP + GTP + H2O + Sulfate -> Adenosine 5'-phosphosulfate + GDP + Phosphate + Diphosphate | cytosol | 2.7.7.4 | k141_75_36 and k141_75_37 | -
Adenylyl-sulfate kinase | Adenosine 5'-phosphosulfate + ATP -> ADP + H+ + 3'-Phosphoadenylyl sulfate | cytosol | 2.7.1.25 | k141_75_35 or k141_75_36 or (k141_75_36 and k141_75_37) | -
Phosphoadenylyl-sulfate reductase (thioredoxin) | 3'-Phosphoadenylyl sulfate + Reduced thioredoxin -> 2 H+ + Adenosine 3',5'-bisphosphate + Sulfite + Oxidized thioredoxin | cytosol | 1.8.4.8 | k141_150_17 or k141_38_6 or k141_72_9 or k141_75_40 or (k141_150_17 and k141_75_40) or (k141_38_6 and k141_75_40) | -
3',5'-bisphosphate nucleotidase | H2O + Adenosine 3',5'-bisphosphate -> AMP + Phosphate | cytosol | 3.1.3.7, 3.1.3.97 | k141_61_86 or k141_75_29 | -
Sulfite reductase (NADPH2) | 5 H+ + 3 NADPH + Sulfite -> 3 H2O + Hydrogen sulfide + 3 NADP+ | cytosol | 1.8.1.2 | k141_75_41 or k141_75_42 or (k141_75_41 and k141_75_42) | -
Phosphoadenylyl-sulfate reductase (glutaredoxin) | Glutaredoxin (reduced) + 3'-Phosphoadenylyl sulfate -> Glutaredoxin (oxidized) + 2 H+ + Adenosine 3',5'-bisphosphate + Sulfite | cytosol | 1.8.4.8 | k141_192_36 or k141_252_80 or k141_75_40 or k141_85_78 or (k141_192_36 and k141_75_40) or (k141_252_80 and k141_75_40) or (k141_264_98 and k141_75_40) or (k141_75_40 and k141_85_78) | -
Serine O-acetyltransferase | Acetyl-CoA + L-Serine <-> O-Acetyl-L-serine + CoA | cytosol | 2.3.1.30 | k141_85_75 | -
Cysteine synthase  Thiosulfate | O-Acetyl-L-serine + Reduced thioredoxin + Thiosulfate -> Acetate + L-Cysteine + H+ + Sulfite + Oxidized thioredoxin | cytosol | 2.5.1.47, 2.5.1.49, 4.2.99.8 | k141_143_84 or k141_143_90 | -
O-acetyl-L-serine sulfhydrylase | O-Acetyl-L-serine + Thiosulfate -> Acetate + S-Sulfo-L-cysteine | cytosol | 2.5.1.47 | k141_143_84 or k141_143_90 or k141_66_73 | -
S-sulfo-L-cysteine sulfite lyase | 2 Reduced glutathione + S-Sulfo-L-cysteine -> L-Cysteine + Oxidized glutathione + H+ + Sulfite | cytosol | - | - | -